AGORA 1.03 Helicobacter canadensis MIT 98-5491: Nucleotide interconversion
Organism: Helicobacter canadensis MIT 98-5491
50 reactions and 22 genes.

- AMP + ATP <=> 2 ADP in the cytosol. Adenylate Kinase (EC 2.7.4.3), encoded by 537970.15.peg.938.
- AMP + GTP <=> ADP + GDP in the cytosol. Adentylate Kinase (GTP) (EC 2.7.4.10, 2.7.4.4), encoded by 537970.15.peg.938.
- ADPribose + H2O => AMP + 2 H+ + alpha-D-Ribose 5-phosphate in the cytosol. ADPribose Diphosphatase (EC 3.6.1.13), no gene assigned.
- Adenylylselenate + ATP => 3-Phosphoadenylylselenate + ADP + H+ in the cytosol. Adenylyl-Selenate Kinase (EC 2.7.1.25), encoded by 537970.15.peg.1382 or 537970.15.peg.696.
- L-aspartate(1-) + GTP + IMP => N6-(1,2-Dicarboxyethyl)-AMP + GDP + 2 H+ + phosphate in the cytosol. Adenylosuccinate Synthase (EC 6.3.4.4), encoded by 537970.15.peg.13.
- H2O + adenosine 3,5-bismonophosphate(4-) => AMP + phosphate in the cytosol. 3, 5-Bisphosphate Nucleotidase (EC 3.1.3.7, 3.1.3.97), encoded by 537970.15.peg.708 or 537970.15.peg.1383.
- ATP + dGMP <=> ADP + dGDP in the cytosol. Deoxyguanylate Kinase (dGMP:ATP) (EC 2.7.4.12, 2.7.4.13, 2.7.4.8), encoded by 537970.15.peg.1465.
- AMP + dGTP <=> ADP + dGDP in the cytosol. adenylate kinase (dGTP), encoded by 537970.15.peg.938.
- ATP + dGDP <=> ADP + dGTP in the cytosol. Nucleoside-Diphosphate Kinase (ATP:dGDP) (EC 2.7.4.6), encoded by 537970.15.peg.111.
- dGTP + H2O => Deoxyguanosine + triphosphate(5-) in the cytosol. Nucleoside triphosphate tripolyhydrolase (EC 3.1.5.1), encoded by 537970.15.peg.328.
- AMP + triphosphate(5-) <=> ADP + Diphosphate in the cytosol. adenylate kinase (Inorganic triphosphate) (EC 2.7.4.3), encoded by 537970.15.peg.938.
- H2O + IMP + NAD+ => H+ + NADH + Xanthosine 5-phosphate in the cytosol. IMP Dehydrogenase (EC 1.1.1.205), encoded by 537970.15.peg.1328.
- ATP + L-glutamine + H2O + Xanthosine 5-phosphate => AMP + L-glutamate(1-) + GMP + 2 H+ + Diphosphate in the cytosol. GMP Synthase (EC 6.3.5.2), encoded by 537970.15.peg.1277.
- ATP + GMP <=> ADP + GDP in the cytosol. Guanylate Kinase (GMP:ATP) (EC 2.7.4.8), encoded by 537970.15.peg.1465.
- dATP + GMP <=> dADP + GDP in the cytosol. guanylate kinase (GMPdATP) (EC 2.7.4.8), encoded by 537970.15.peg.1465.
- AMP + dATP <=> ADP + dADP in the cytosol. adenylate kinase (dATP), encoded by 537970.15.peg.938.
- ATP + dADP <=> ADP + dATP in the cytosol. Nucleoside-Diphosphate Kinase (ATP:dADP) (EC 2.7.4.6), encoded by 537970.15.peg.111.
- ATP + dAMP(2-) <=> ADP + dADP in the cytosol. ATP:AMP Phosphotransferase Ec:2.7.4.11, encoded by 537970.15.peg.938.
- GMP + H2O => Guanosine + phosphate in the cytosol. 5-Nucleotidase (GMP) (EC 3.1.3.5), no gene assigned.
- H2O + Xanthosine 5-phosphate => phosphate + xanthosine in the cytosol. 5-Nucleotidase (XMP) (EC 3.1.3.5), no gene assigned.
- ATP + GDP <=> ADP + GTP in the cytosol. Nucleoside-Diphosphate Kinase (ATP:GDP) (EC 2.7.4.6), encoded by 537970.15.peg.111.
- ATP + UDP <=> ADP + UTP in the cytosol. Nucleoside-Diphosphate Kinase (ATP:UDP) (EC 2.7.4.6), encoded by 537970.15.peg.111.
- ATP + Ammonium + UTP => ADP + CTP + 2 H+ + phosphate in the cytosol. CTP Synthase (NH3) (EC 6.3.4.2), encoded by 537970.15.peg.946.
- AMP + CTP <=> ADP + CDP in the cytosol. adenylate kinase (CTP), encoded by 537970.15.peg.938.
- ATP + CDP <=> ADP + CTP in the cytosol. Nucleoside-Diphosphate Kinase (ATP:CDP) (EC 2.7.4.6), encoded by 537970.15.peg.111.
- CTP + H2O + H+ => Ammonium + UTP in the cytosol. dCTP deaminase (EC 3.5.4.13), encoded by 537970.15.peg.485.
- AMP + UTP <=> ADP + UDP in the cytosol. Uridine triphosphate:AMP phosphotransferase, encoded by 537970.15.peg.938.
- CDP + Reduced thioredoxin => dCDP + H2O + Oxidized thioredoxin in the cytosol. Ribonucleoside-Diphosphate Reductase (CDP) (EC 1.17.4.1), encoded by 537970.15.peg.1229 or 537970.15.peg.1067.
- AMP + dCTP <=> ADP + dCDP in the cytosol. adenylate kinase (dCTP), encoded by 537970.15.peg.938.
- ATP + dCDP <=> ADP + dCTP in the cytosol. Nucleoside-Diphosphate Kinase (ATP:dCDP) (EC 2.7.4.6), encoded by 537970.15.peg.111.
- dCTP + H2O + H+ => dUTP + Ammonium in the cytosol. dCTP deaminase (EC 3.5.4.13), encoded by 537970.15.peg.485.
- AMP + dUTP <=> ADP + dUDP in the cytosol. adenylate kinase (dUTP), encoded by 537970.15.peg.938.
- ATP + dUDP <=> ADP + dUTP in the cytosol. Nucleoside-Diphosphate Kinase (ATP:dUDP) (EC 2.7.4.6), encoded by 537970.15.peg.111.
- ATP + dUMP <=> ADP + dUDP in the cytosol. ATP:dUMP Phosphotransferase, encoded by 537970.15.peg.378.
- ATP + IDP(3-) <=> ADP + ITP(3-) in the cytosol. Nucleoside-Diphosphate Kinase (ATP:IDP) (EC 2.7.4.6), encoded by 537970.15.peg.111.
- dAMP(2-) + H2O => 2-deoxyadenosine + phosphate in the cytosol. 5-Nucleotidase (dAMP) (EC 3.1.3.5, 3.1.3.89), no gene assigned.
- AMP + H2O => Adenosine + phosphate in the cytosol. 5-Nucleotidase (AMP) (EC 3.1.3.5), no gene assigned.
- dGMP + H2O => Deoxyguanosine + phosphate in the cytosol. 5-Nucleotidase (dGMP) (EC 3.1.3.5, 3.1.3.89), no gene assigned.
- H2O + Guanosine 3,5-bis(diphosphate) => GDP + Diphosphate in the cytosol. guanosine-3,5-bis(diphosphate) 3-diphosphatase (EC 3.1.7.2), encoded by 537970.15.peg.376.
- ADP + Reduced thioredoxin => dADP + H2O + Oxidized thioredoxin in the cytosol. Ribonucleoside-Diphosphate Reductase (ADP) (EC 1.17.4.1), encoded by 537970.15.peg.1229 or 537970.15.peg.1067.
- GDP + Reduced thioredoxin => dGDP + H2O + Oxidized thioredoxin in the cytosol. Ribonucleoside-Diphosphate Reductase (GDP) (EC 1.17.4.1), encoded by 537970.15.peg.1229 or 537970.15.peg.1067.
- Reduced thioredoxin + UDP => dUDP + H2O + Oxidized thioredoxin in the cytosol. Ribonucleoside-Diphosphate Reductase (UDP) (EC 1.17.4.1), encoded by 537970.15.peg.1229 or 537970.15.peg.1067.
- ATP + H+ + sulfate => 5-adenylyl sulfate(2-) + Diphosphate in the cytosol. Sulfate Adenylyltransferase (EC 2.7.7.4), encoded by 537970.15.peg.992 or (537970.15.peg.1379 or 537970.15.peg.1380) or 537970.15.peg.1381.
- 5-adenylyl sulfate(2-) + ATP => ADP + H+ + Phosphoadenosine phosphosulfate in the cytosol. Adenylyl-Sulfate Kinase (EC 2.7.1.25), encoded by 537970.15.peg.1382 or 537970.15.peg.696.
- dUMP + 5,10-Methylenetetrahydrofolate => 7,8-Dihydrofolate + dTMP in the cytosol. Thymidylate Synthase (EC 2.1.1.45), no gene assigned.
- ATP + dTMP => ADP + dTDP in the cytosol. DTMP Kinase (EC 2.7.4.12, 2.7.4.13, 2.7.4.9), encoded by 537970.15.peg.828.
- AMP + dTTP <=> ADP + dTDP in the cytosol. adenylate kinase (dTTP), encoded by 537970.15.peg.938.
- ATP + dTDP <=> ADP + dTTP in the cytosol. Nucleoside-Diphosphate Kinase (ATP:dTDP) (EC 2.7.4.6), encoded by 537970.15.peg.111.
- dTTP + H2O => dTMP + H+ + Diphosphate in the cytosol. Nucleoside triphosphate pyrophosphorylase (dttp) (EC 3.6.1.19, 3.6.1.9), no gene assigned.
- ATP + UMP <=> ADP + UDP in the cytosol. UMP Kinase (EC 2.7.4.14, 2.7.4.22, 2.7.4.4), encoded by 537970.15.peg.378.

Genes: 537970.15.peg.938, 537970.15.peg.1382, 537970.15.peg.696, 537970.15.peg.13, 537970.15.peg.708, 537970.15.peg.1383, 537970.15.peg.946, 537970.15.peg.485, 537970.15.peg.1465, 537970.15.peg.828, 537970.15.peg.1277, 537970.15.peg.1328, 537970.15.peg.111, 537970.15.peg.328, 537970.15.peg.376, 537970.15.peg.1229, 537970.15.peg.1067, 537970.15.peg.992, 537970.15.peg.1379, 537970.15.peg.1380, 537970.15.peg.1381, 537970.15.peg.378